# 2-Oxocarboxylic acid metabolism - Candidatus Phytoplasma sacchari
KEGG pathway psah01210
Organism: Candidatus Phytoplasma sacchari (Prokaryotes > Bacteria > Mycoplasmatota > Phytoplasma)
Projected from a reference pathway through KEGG orthologs, so not all of it need apply to this organism.
Only part of this genome's gene assignments is listed here.
Class: Pathway map

2-Oxocarboxylic acids, also called 2-oxo acids and alpha-keto acids, are the most elementary set of metabolites that includes pyruvate (2-oxopropanoate), 2-oxobutanoate, oxaloacetate (2-oxosuccinate) and 2-oxoglutarate. This diagram illustrates the architecture of chain extension and modification reaction modules for 2-oxocarboxylic acids. The chain extension module RM001 is a tricarboxylic pathway where acetyl-CoA derived carbon is used to extend the chain length by one. The chain modification modules RM002 (including RM032) and RM033, together with a reductive amination step (RC00006 or RC00036), generate basic and branched-chain amino acids, respectively. The modification module RM030 is used in the biosynthesis of glucosinolates, a class of plant secondary metabolites, for conversion to oxime followed by addition of thio-glucose moiety. Furthermore, the chain extension from 2-oxoadipate to 2-oxosuberate is followed by coenzyme B biosynthesis in methonogenic archaea.

## Reactions
  2-Oxoglutarate => Succinyl-CoA. 2-Oxoglutarate + CoA + NAD+ <=> Succinyl-CoA + CO2 + NADH + H+ (R08549, EC 1.2.1.105). Catalysed by dihydrolipoyl dehydrogenase: lpdA (O7R10_00550).
  2-Oxoadipate => Glutaryl-CoA. 2-Oxoadipate + CoA + NAD+ <=> Glutaryl-CoA + CO2 + NADH + H+ (R01933, EC 1.2.1.-). Catalysed by dihydrolipoyl dehydrogenase: lpdA.
  Pyruvate => Acetyl-CoA. Pyruvate + CoA + NAD+ <=> Acetyl-CoA + CO2 + NADH + H+ (R00209, EC 1.2.1.104). Catalysed by pyruvate dehydrogenase E1 component subunit alpha: pdhA (O7R10_00530); pyruvate dehydrogenase E1 component subunit beta: O7R10_00535; dihydrolipoyl dehydrogenase: lpdA.
  3-Methyl-2-oxobutanoic acid => 2-Methylpropanoyl-CoA. 3-Methyl-2-oxobutanoic acid + CoA + NAD+ <=> 2-Methylpropanoyl-CoA + CO2 + NADH + H+ (R01210, EC 1.2.1.25). Catalysed by dihydrolipoyl dehydrogenase: lpdA.
  (S)-3-Methyl-2-oxopentanoic acid => (S)-2-Methylbutanoyl-CoA. (S)-3-Methyl-2-oxopentanoic acid + CoA + NAD+ <=> (S)-2-Methylbutanoyl-CoA + CO2 + NADH + H+ (R03171, EC 1.2.1.25). Catalysed by dihydrolipoyl dehydrogenase: lpdA.
  4-Methyl-2-oxopentanoate => 3-Methylbutanoyl-CoA. 4-Methyl-2-oxopentanoate + CoA + NAD+ <=> 3-Methylbutanoyl-CoA + CO2 + NADH + H+ (R01651, EC 1.2.1.25). Catalysed by dihydrolipoyl dehydrogenase: lpdA.
